CS_bin_15_pep (JianfengLiu1/Biohydrogen_GEMs_iMeta): Fatty acid synthesis
Organism: an organism or community that the file does not name
4 reactions and 4 genes.
The model file names no subsystems; reactions are grouped by the subsystem or pathway that their identifiers have in BiGG, VMH, KEGG or MetaCyc, so a group may be only a fragment of its pathway.

reaction | equation | compartment | EC | gene rule | PMID
FASC141ACP: Fatty acid biosynthesis (n-C14:1) | Dodecanoyl-ACP (n-C12:0ACP) + 2 H+ + Malonyl-[acyl-carrier protein] + NADPH => Acyl carrier protein + CO2 + H2O + NADP+ + Cis-tetradec-7-enoyl-[acyl-carrier protein] (n-C14:1) | cytosol | - | CS_bin_15_GM001963 or (CS_bin_15_GM001963 and CS_bin_15_GM002100) | -
KAS13: B-ketoacyl synthetase (octadecanoate) | Acetyl-CoA + 23 H+ + 8 Malonyl CoA + 16 NADPH => 8 CO2 + 9 CoA + 7 H2O + 16 NADP+ + Octadecanoate (n-C18:0) | cytosol | 2.3.1.41 | (CS_bin_15_GM000725 and CS_bin_15_GM001963 and CS_bin_15_GM002100) or (CS_bin_15_GM000193 and CS_bin_15_GM000725 and CS_bin_15_GM001963 and CS_bin_15_GM002100) | -
KAS17: B-ketoacyl synthetase (n-C18:1) | Acetyl-CoA + 22 H+ + 8 Malonyl CoA + 15 NADPH => 8 CO2 + 9 CoA + 7 H2O + 15 NADP+ + Octadecenoate (n-C18:1) | cytosol | - | (CS_bin_15_GM000725 and CS_bin_15_GM001963 and CS_bin_15_GM002100) or (CS_bin_15_GM000193 and CS_bin_15_GM000725 and CS_bin_15_GM001963 and CS_bin_15_GM002100) | -
KAS7: B-ketoacyl synthetase (n-C16:1) | Acetyl-CoA + 19 H+ + 7 Malonyl CoA + 13 NADPH => 7 CO2 + 8 CoA + 6 H2O + Hexadecenoate (n-C16:1) + 13 NADP+ | cytosol | - | (CS_bin_15_GM000725 and CS_bin_15_GM001963 and CS_bin_15_GM002100) or (CS_bin_15_GM000193 and CS_bin_15_GM000725 and CS_bin_15_GM001963 and CS_bin_15_GM002100) | -

Genes: CS_bin_15_GM001963, CS_bin_15_GM002100, CS_bin_15_GM000725, CS_bin_15_GM000193